Cardiolipin Biosynthesis CL(18:4(6Z,9Z,12Z,15Z)/18:0/20:3(11Z,14Z,17Z)/22:5(7Z,10Z,13Z,16Z,19Z)) (SMP0297651)

Organism: Mus musculus
Category: Metabolite Pathway / Metabolic

Summary:
Cardiolipin (CL) is an important component of the inner mitochondrial membrane where it constitutes about 20% of the total lipid composition. It is essential for the optimal function of numerous enzymes that are involved in mitochondrial energy metabolism (Wikipedia). Cardiolipin biosynthesis occurs mainly in the mitochondria, but there also exists an alternative synthesis route for CDP-diacylglycerol that takes place in the endoplasmic reticulum. This second route may supplement this pathway. All membrane-localized enzymes are coloured dark green in the image. First, dihydroxyacetone phosphate (or glycerone phosphate) from glycolysis is used by the cytosolic enzyme glycerol-3-phosphate dehydrogenase [NAD(+)] to synthesize sn-glycerol 3-phosphate. Second, the mitochondrial outer membrane enzyme glycerol-3-phosphate acyltransferase esterifies an acyl-group to the sn-1 position of sn-glycerol 3-phosphate to form 1-acyl-sn-glycerol 3-phosphate (lysophosphatidic acid or LPA). Third, the enzyme 1-acyl-sn-glycerol-3-phosphate acyltransferase converts LPA into phosphatidic acid (PA or 1,2-diacyl-sn-glycerol 3-phosphate) by esterifying an acyl-group to the sn-2 position of the glycerol backbone. PA is then transferred to the inner mitochondrial membrane to continue cardiolipin synthesis. Fourth, magnesium-dependent phosphatidate cytidylyltransferase catalyzes the conversion of PA into CDP-diacylglycerol. Fifth, CDP-diacylglycerol--glycerol-3-phosphate 3-phosphatidyltransferase synthesizes phosphatidylglycerophosphate (PGP). Sixth, phosphatidylglycerophosphatase and protein-tyrosine phosphatase dephosphorylates PGP to form phosphatidylglycerol (PG). Last, cardiolipin synthase catalyzes the synthesis of cardiolipin by transferring a phosphatidyl group from a second CDP-diacylglycerol to PG. It requires a divalent metal cation cofactor.

Reactions among these elements:
1. Dihydroxyacetone phosphate + NADH => Glycerol 3-phosphate + NAD; catalyst: Glycerol-3-phosphate dehydrogenase [NAD(+)], cytoplasmic (Gpd1)
2. Stearidonoyl-CoA + Glycerol 3-phosphate => Coenzyme A + LysoPA(18:4(6Z,9Z,12Z,15Z)/0:0); catalyst: Glycerol-3-phosphate acyltransferase (Gpam)

Proteins:
Glycerol-3-phosphate dehydrogenase [NAD(+)], cytoplasmic (Gpd1, P13707); Glycerol-3-phosphate dehydrogenase [NAD(+)], cytoplasmic (Gpd1, Q5DTS5); 1-Acyl-sn-glycerol-3-phosphate acyltransferase epsilon (Agpat5, Q9D1E8); 1-acyl-sn-glycerol-3-phosphate acyltransferase epsilon (Agpat5, Q8CGN6); Phosphatidate cytidylyltransferase 2 (Cds2, Q99L43); Phosphatidate cytidylyltransferase 2 (Cds2, Q6NSU1); CDP-diacylglycerol--glycerol-3-phosphate 3-phosphatidyltransferase, mitochondrial (Pgs1, Q8BHF7); CDP-diacylglycerol--glycerol-3-phosphate 3-phosphatidyltransferase, mitochondrial (Pgs1, Q8R4R7); Phosphatidylglycerophosphatase and protein-tyrosine phosphatase 1 (Ptpmt1, Q66GT5); Phosphatidylglycerophosphatase and protein-tyrosine phosphatase 1 (Ptpmt1, Q9D622); Glycerol-3-phosphate acyltransferase

Genes in the diagram:
Gpam

Metabolites:
Coenzyme A; Cytidine monophosphate; Cytidine triphosphate; Dihydroxyacetone phosphate; Glycerol 3-phosphate; Hydrogen Ion; LysoPA(18:4(6Z,9Z,12Z,15Z)/0:0); NAD; NADH; PA(18:4(6Z,9Z,12Z,15Z)/18:0); PG(16:0/16:0); Phosphate; Pyrophosphate; Stearidonoyl-CoA; Stearoyl-CoA; Water

References:
PMID 3027100, PMID 3755721, PMID 3015943, PMID 1721057, PMID 16682971, PMID 16141072